M4_S151.asm1 (Gibbons-Lab/2023_cdiff_venturelli): Transport, extracellular
Organism: an organism or community that the file does not name
31 reactions and 60 genes.
The model file names no subsystems; reactions are grouped by the subsystem or pathway that their identifiers have in BiGG, VMH, KEGG or MetaCyc, so a group may be only a fragment of its pathway.

reaction | equation | compartment | EC | gene rule | PMID
2MBALDt: 2 Methylbutanal transport  extracellular | 2 methylbutyraldehyde [cytosol] <-> 2 methylbutyraldehyde [extracellular space] | several | - | - | -
ACALDt: Acetaldehyde reversible transport | Acetaldehyde [extracellular space] <-> Acetaldehyde [cytosol] | several | - | none (spontaneous) | -
ACGLUtd: Transport of N-Acetyl-L-Glutamate, Diffusion | N-Acetyl-L-glutamate [cytosol] <-> N-Acetyl-L-glutamate [extracellular space] | several | - | - | -
ACNAMt2: N-acetylneuraminate proton symport | N-Acetylneuraminate [extracellular space] + H+ [extracellular space] -> N-Acetylneuraminate [cytosol] + H+ [cytosol] | several | - | M4_S151_k141_53_174 | -
ALAt4: Alanine-Sodium symporter | L-Alanine [extracellular space] + Sodium [extracellular space] -> L-Alanine [cytosol] + Sodium [cytosol] | several | - | M4_S151_k141_53_304 or M4_S151_k141_73_64 or M4_S151_k141_76_205 | -
ARAB_Lt: L arabinoase extracellular transport | L-Arabinose [extracellular space] <-> L-Arabinose [cytosol] | several | - | - | -
ARGt2r: L arganine reversible transport via proton symport | L-Arginine [extracellular space] + H+ [extracellular space] -> L-Arginine [cytosol] + H+ [cytosol] | several | - | M4_S151_k141_23_15 | -
CO2t: CO2 transporter via diffusion | CO2 [extracellular space] <-> CO2 [cytosol] | several | - | none (spontaneous) | -
DADNt2: Deoxyadenosine transport in via proton symport | Deoxyadenosine [extracellular space] + H+ [extracellular space] -> Deoxyadenosine [cytosol] + H+ [cytosol] | several | - | - | -
ETHAt: Ethanolamine transport via diffusion  extracellular | Ethanolamine [extracellular space] <-> Ethanolamine [cytosol] | several | - | M4_S151_k141_21_120 or M4_S151_k141_73_261 | -
FE2t: Iron  II  transport | Fe2+ [extracellular space] -> Fe2+ [cytosol] | several | - | M4_S151_k141_15_120 or M4_S151_k141_15_121 or M4_S151_k141_34_100 or M4_S151_k141_34_101 or M4_S151_k141_34_97 or M4_S151_k141_46_108 or M4_S151_k141_69_56 or M4_S151_k141_73_204 or M4_S151_k141_76_43 or M4_S151_k141_7_16 or M4_S151_k141_9_21 or M4_S151_k141_9_22 or M4_S151_k141_9_23 | -
FORGLUt: Transport of N-Formimidoyl-L-Glutamate | N-Formimidoyl-L-glutamate [cytosol] <-> N-Formimidoyl-L-glutamate [extracellular space] | several | - | - | -
FORt: Formate transport via diffusion | Formate [cytosol] -> Formate [extracellular space] | several | - | M4_S151_k141_34_194 | -
FRUpts2: Fructose transport via PEP:Pyr PTS (f6p generating) | D-Fructose [extracellular space] + Phosphoenolpyruvate [cytosol] -> D-Fructose 6-phosphate [cytosol] + Pyruvate [cytosol] | several | - | M4_S151_k141_35_31 or (M4_S151_k141_67_40 and M4_S151_k141_67_41) or (M4_S151_k141_52_6 and M4_S151_k141_52_7 and M4_S151_k141_52_8) or (M4_S151_k141_71_77 and M4_S151_k141_71_78 and M4_S151_k141_76_198) or (M4_S151_k141_34_103 and M4_S151_k141_34_104 and M4_S151_k141_34_105 and M4_S151_k141_34_106) or (M4_S151_k141_63_124 and M4_S151_k141_63_125 and M4_S151_k141_63_126 and M4_S151_k141_63_127) or (M4_S151_k141_71_79 and M4_S151_k141_71_80 and M4_S151_k141_71_81 and M4_S151_k141_71_82) or (M4_S151_k141_9_391 and M4_S151_k141_9_392 and M4_S151_k141_9_393 and M4_S151_k141_9_395) | -
GUAt: Guanine transport | Guanine [extracellular space] <-> Guanine [cytosol] | several | - | M4_S151_k141_71_67 | -
H2Ot: H2O transport via diffusion | H2O [extracellular space] <-> H2O [cytosol] | several | - | none (spontaneous) | -
HMR_9638: HMR 9638 | 4-Aminobutanal [cytosol] <-> 4-Aminobutanal [extracellular space] | several | - | - | -
Kt2r: Potassium reversible transport  via proton symport | H+ [extracellular space] + Potassium [extracellular space] -> H+ [cytosol] + Potassium [cytosol] | several | - | M4_S151_k141_21_71 | -
MALTt2: Maltose transport in via proton symport | H+ [extracellular space] + Maltose [extracellular space] -> H+ [cytosol] + Maltose [cytosol] | several | - | M4_S151_k141_53_174 | -
MANt2: D mannose transport in via proton symport | H+ [extracellular space] + D-Mannose [extracellular space] -> H+ [cytosol] + D-Mannose [cytosol] | several | - | M4_S151_k141_53_174 | -
NACt: Nicotinic acid transport | Nicotinate [extracellular space] <-> Nicotinate [cytosol] | several | - | M4_S151_k141_76_188 | -
NAt3_1: Sodium proton antiporter  HNA is 11 | H+ [extracellular space] + Sodium [cytosol] -> H+ [cytosol] + Sodium [extracellular space] | several | - | M4_S151_k141_16_52 or M4_S151_k141_53_52 or M4_S151_k141_63_85 or M4_S151_k141_73_22 or M4_S151_k141_76_19 | -
NOt: NO transport (diffusion) | Nitric oxide [extracellular space] <-> Nitric oxide [cytosol] | several | - | - | -
OCDCEAt: Octadecenoate  n C181  transport in via uniport | Octadecenoate (n-C18:1) [extracellular space] <-> Octadecenoate (n-C18:1) [cytosol] | several | - | - | -
PHEMEt: Heme transport | Protoheme [extracellular space] <-> Protoheme [cytosol] | several | - | - | -
PTRCORNt7: Putrescine/ornithine antiporter | Ornithine [cytosol] + Putrescine [extracellular space] <-> Ornithine [extracellular space] + Putrescine [cytosol] | several | - | M4_S151_k141_53_258 | -
SPMDt3i: Spermidine transport in via proton antiport | H+ [extracellular space] + Spermidine [cytosol] -> H+ [cytosol] + Spermidine [extracellular space] | several | - | - | -
SUCRt2: Sucrose transport in via proton symport | H+ [extracellular space] + Sucrose [extracellular space] -> H+ [cytosol] + Sucrose [cytosol] | several | - | M4_S151_k141_53_174 | -
THYMt: Thymine reversible transport via facilated diffusion | Thymine [extracellular space] <-> Thymine [cytosol] | several | - | M4_S151_k141_71_67 | -
URAt: Uracil transport via facilated diffusion | Uracil [extracellular space] <-> Uracil [cytosol] | several | - | M4_S151_k141_71_67 | -
XYLt: D xylose reversible transport | D-Xylose [extracellular space] <-> D-Xylose [cytosol] | several | - | M4_S151_k141_50_16 or (M4_S151_k141_23_42 and M4_S151_k141_23_43 and M4_S151_k141_23_44 and M4_S151_k141_23_45) | -